Organism: Saccharomyces cerevisiae
Category: Metabolite Pathway / Metabolic

Description
The biosynthesis of cardiolipin (CL) begins in the endoplasmic reticulum. Glycerone phosphate interacts with an NADPH resulting in the release of NADP and glycerol 3-phosphate. Glycerol 3-phosphate reacts with glycerol-3-phosphate O-acyltransferase resulting in the release of 1-acyl-sn-glycerol 3-phosphate (lysophosphatidic acid or LysoPA). The resulting compound reacts with an acyl-CoA via lysophosphatidate acyltransferase, resulting in the release of a phosphatidic acid (PA or 1,2-diacyl-sn-glycerol 3-phosphate). Phosphatidic acid is transported to the mitochondrial outer membrane. Once in, it gets transported into the mitochondrial inner membrane. The phosphatidic acid reacts with cytidine triphosphate through a phosphatidate cytidyltransferase resulting in the release of a CDP-diacylglycerol (CDP-DG). The resulting compound reacts with a glycerol 3-phosphate through a CDP-diacylglycerol-glycerol-3-phosphate 3-phosphatidyltransferase resulting in the release of cytidine monophosphate and phosphatidylglycerophosphate (PGP). PGP reacts with phosphatidylglycerophosphatase GEP4 resulting in the release of phosphatidylglycerol (PG). PG reacts with a CDP-DG through a cardiolipin synthase resulting in the release of CL and cytidine monophosphate. Cardiolipin remodelling begins with the removal of an acyl chain to form 1-monolysocardiolipin (1-MLCL) via the lipase Cld1p. This is followed by the enzyme Taz1p transferring an acyl chain from a phospholipid (e.g. phosphatidylcholine) to reform cardiolipin.

Proteins
Glycerol-3-phosphate O-acyltransferase 2 (GPT2, P36148); Glycerol-3-phosphate O-acyltransferase 1 (SCT1, P32784); acyl-CoA:lyso-phospholipid acyltransferase (ALE1, Q08548); Probable 1-acyl-sn-glycerol-3-phosphate acyltransferase (SLC1, P33333); Lipase 4 (TGL4, P36165); Lysophosphatidic acid:oleoyl-CoA acyltransferase 1 (LOA1, Q06508); Lipase 5 (TGL5, Q12043); CDP-diacylglycerol--glycerol-3-phosphate 3-phosphatidyltransferase (PGS1, P25578); Phosphatidate cytidylyltransferase, mitochondrial (TAM41, P53230); Phosphatidylglycerophosphatase GEP4, mitochondrial (GEP4, P38812); Protein UPS1, mitochondrial (UPS1, Q05776); Mitochondrial distribution and morphology protein 34 (MDM34, P53083); Phosphatidate cytidylyltransferase (CDS1, P38221); Mitochondrial distribution and morphology protein 35 (MDM35, O60200); Maintenance of mitochondrial morphology protein 1 (MMM1, P41800); Mitochondrial distribution and morphology protein 10 (MDM10, P18409); Mitochondrial distribution and morphology protein 12 (MDM12, Q92328); Cardiolipin synthase (CMP-forming) (CRD1, Q07560); lipase Cldp1 (CENPK1137D_3078, N1P9W4); transacylase Taz1p (CENPK1137D_1833, N1NWI7)

Metabolites
(2E)-Hexadecenoyl-CoA; 1-MLCL(0:0/16:0/16:0/16:0); 1-palmitoylglycerol 3-phosphate; 2-MLCL(16:0/16:0/16:0/0:0); CDP-DG(14:1(9Z)/14:1(11Z)); CDP-DG(16:1(11Z)/28:1(11Z)); CL(14:1(9Z)/14:1(11Z)/16:1(11Z)/28:1(11Z)); Coenzyme A; Cytidine monophosphate; Cytidine triphosphate; Glycerol 3-phosphate; Glycerone phosphate; Hydrogen Ion; NADP; NADPH; PA(14:1(9Z)/14:1(11Z)); PG(16:0/16:0); PGP(16:0/16:0); Palmityl-CoA; Phosphate; Pyrophosphate; Water

Steps
1. Hydrogen Ion + Glycerone phosphate + NADPH => NADP + Glycerol 3-phosphate
2. (2E)-Hexadecenoyl-CoA + Glycerol 3-phosphate => Coenzyme A + 1-palmitoylglycerol 3-phosphate; catalyst: Glycerol-3-phosphate O-acyltransferase (GPT2, SCT1)
3. Palmityl-CoA + 1-palmitoylglycerol 3-phosphate => Coenzyme A + PA(14:1(9Z)/14:1(11Z)); catalyst: oleoyl-CoA: lysophosphatidate acyltransferase (LOA1, ALE1, TGL4, SLC1, TGL5)
4. Transport: PA(14:1(9Z)/14:1(11Z)) [Endoplasmic Reticulum] => PA(14:1(9Z)/14:1(11Z)) [Mitochondrial Outer Membrane]; transporter: ERMES COMPLEX (MMM1, MDM12, MDM10, MDM34)
5. Transport: PA(14:1(9Z)/14:1(11Z)) [Mitochondrial Outer Membrane] => PA(14:1(9Z)/14:1(11Z)) [Inner Membrane]; transporter: Ups1/Mdm35p heterodimer (UPS1, MDM35)
6. Cytidine triphosphate + Hydrogen Ion + PA(14:1(9Z)/14:1(11Z)) => CDP-DG(14:1(9Z)/14:1(11Z)) + Pyrophosphate; catalyst: Phosphatidate cytidylyltransferase (CDS1, TAM41); EC 2.7.7.41
7. CDP-DG(14:1(9Z)/14:1(11Z)) + Glycerol 3-phosphate => Cytidine monophosphate + PGP(16:0/16:0) + Hydrogen Ion; catalyst: CDP-diacylglycerol--glycerol-3-phosphate 3-phosphatidyltransferase (PGS1); EC 2.7.8.5
8. Water + PGP(16:0/16:0) => PG(16:0/16:0) + Phosphate; catalyst: Phosphatidylglycerophosphatase GEP4, mitochondrial (GEP4); EC 3.1.3.27
9. PG(16:0/16:0) + CDP-DG(16:1(11Z)/28:1(11Z)) => Cytidine monophosphate + Hydrogen Ion + CL(14:1(9Z)/14:1(11Z)/16:1(11Z)/28:1(11Z)); catalyst: Cardiolipin synthase (CMP-forming) (CRD1); EC 2.7.8.41
10. CL(14:1(9Z)/14:1(11Z)/16:1(11Z)/28:1(11Z)) => CL(14:1(9Z)/14:1(11Z)/16:1(11Z)/28:1(11Z)) (the change is not specified)
11. CL(14:1(9Z)/14:1(11Z)/16:1(11Z)/28:1(11Z)) => 1-MLCL(0:0/16:0/16:0/16:0); catalyst: lipase Cldp1 (CENPK1137D_3078)
12. 1-MLCL(0:0/16:0/16:0/16:0) => 2-MLCL(16:0/16:0/16:0/0:0)
13. 2-MLCL(16:0/16:0/16:0/0:0) => 2-MLCL(16:0/16:0/16:0/0:0) (the change is not specified)
14. 2-MLCL(16:0/16:0/16:0/0:0) => CL(14:1(9Z)/14:1(11Z)/16:1(11Z)/28:1(11Z)); catalyst: transacylase Taz1p (CENPK1137D_1833)

References
PMID 8196651, PMID 7961476, PMID 15210723, PMID 7476212, PMID 8789261, PMID 9169874, PMID 11544256, PMID 8196765, PMID 24374639, PMID 7608137, PMID 1332308, PMID 8972579, PMID 8203164

Pathway: Cardiolipin Biosynthesis CL(14:1(9Z)/14:1(11Z)/16:1(11Z)/28:1(11Z)) (SMP0009586, PW010444)